One subsystem of tarmodelcandida_based on seq (hongzhonglu/AlphaGEM), a genome-scale metabolic model of an organism or community that the file does not name: 8 reactions.

reaction | equation | compartment | EC | gene rule | PMID
1-phosphatidyl-1D-myo-inositol 3,5-bisphosphate (1-16:0, 2-16:1) transport, vacuolar membrane-cell envelope | 1-phosphatidyl-1D-myo-inositol 3,5-bisphosphate (1-16:0, 2-16:1) [vm] ⇌ 1-phosphatidyl-1D-myo-inositol 3,5-bisphosphate (1-16:0, 2-16:1) [ce] | several | - | - | -
1-phosphatidyl-1D-myo-inositol 3,5-bisphosphate (1-16:1, 2-16:1) transport, vacuolar membrane-cell envelope | 1-phosphatidyl-1D-myo-inositol 3,5-bisphosphate (1-16:1, 2-16:1) [vm] ⇌ 1-phosphatidyl-1D-myo-inositol 3,5-bisphosphate (1-16:1, 2-16:1) [ce] | several | - | - | -
1-phosphatidyl-1D-myo-inositol 3,5-bisphosphate (1-18:0, 2-16:1) transport, vacuolar membrane-cell envelope | 1-phosphatidyl-1D-myo-inositol 3,5-bisphosphate (1-18:0, 2-16:1) [vm] ⇌ 1-phosphatidyl-1D-myo-inositol 3,5-bisphosphate (1-18:0, 2-16:1) [ce] | several | - | - | -
1-phosphatidyl-1D-myo-inositol 3,5-bisphosphate (1-18:1, 2-16:1) transport, vacuolar membrane-cell envelope | 1-phosphatidyl-1D-myo-inositol 3,5-bisphosphate (1-18:1, 2-16:1) [vm] ⇌ 1-phosphatidyl-1D-myo-inositol 3,5-bisphosphate (1-18:1, 2-16:1) [ce] | several | - | - | -
1-phosphatidyl-1D-myo-inositol 3,5-bisphosphate (1-16:0, 2-18:1) transport, vacuolar membrane-cell envelope | 1-phosphatidyl-1D-myo-inositol 3,5-bisphosphate (1-16:0, 2-18:1) [vm] ⇌ 1-phosphatidyl-1D-myo-inositol 3,5-bisphosphate (1-16:0, 2-18:1) [ce] | several | - | - | -
1-phosphatidyl-1D-myo-inositol 3,5-bisphosphate (1-16:1, 2-18:1) transport, vacuolar membrane-cell envelope | 1-phosphatidyl-1D-myo-inositol 3,5-bisphosphate (1-16:1, 2-18:1) [vm] ⇌ 1-phosphatidyl-1D-myo-inositol 3,5-bisphosphate (1-16:1, 2-18:1) [ce] | several | - | - | -
1-phosphatidyl-1D-myo-inositol 3,5-bisphosphate (1-18:0, 2-18:1) transport, vacuolar membrane-cell envelope | 1-phosphatidyl-1D-myo-inositol 3,5-bisphosphate (1-18:0, 2-18:1) [vm] ⇌ 1-phosphatidyl-1D-myo-inositol 3,5-bisphosphate (1-18:0, 2-18:1) [ce] | several | - | - | -
1-phosphatidyl-1D-myo-inositol 3,5-bisphosphate (1-18:1, 2-18:1) transport, vacuolar membrane-cell envelope | 1-phosphatidyl-1D-myo-inositol 3,5-bisphosphate (1-18:1, 2-18:1) [vm] ⇌ 1-phosphatidyl-1D-myo-inositol 3,5-bisphosphate (1-18:1, 2-18:1) [ce] | several | - | - | -

Subsystem: Transport [vm, ce]